AGORA2 Bacillus cereus AH1134: ROS detoxification
Organism: Bacillus cereus AH1134
3 reactions and 21 genes.

1. Superoxide Dismutase (SPODM), EC 1.15.1.1
   2 H+ + 2 superoxide → Hydrogen peroxide + O2  (cytosol)
   Genes: (BCAH1134_RS15360 or BCAH1134_RS19950) or BCAH1134_RS05780 or BCAH1134_RS12785

2. hydrogen peroxide reductase (thioredoxin) (THIORDXi), EC 1.11.1.7
   Hydrogen peroxide + Reduced thioredoxin → 2 H2O + Oxidized thioredoxin  (cytosol)
   Genes: BCAH1134_RS02305 or WP_000738440.1 or BCAH1134_RS23290 or WP_000841310.1 or BCAH1134_RS21560 or BCAH1134_RS05355 or BCAH1134_RS13225 or BCAH1134_RS10795 or BCAH1134_RS00560 or WP_001053272.1 or WP_000634889.1

3. Hydrogen-Peroxide:Hydrogen-Peroxide Oxidoreductase Ec:1.11.1.6 (r0010)
   2 Hydrogen peroxide → 2 H2O + O2  (cytosol)
   Genes: (BCAH1134_RS04255 or WP_001005114.1 or BCAH1134_RS09635 or WP_001069181.1 or WP_000500351.1 or BCAH1134_RS02770) or (BCAH1134_RS09635 or WP_001069181.1 or WP_000500351.1 or BCAH1134_RS04255 or WP_001005114.1 or BCAH1134_RS02770)

Genes: BCAH1134_RS15360, BCAH1134_RS19950, BCAH1134_RS05780, BCAH1134_RS12785, BCAH1134_RS02305, WP_000738440.1, BCAH1134_RS23290, WP_000841310.1, BCAH1134_RS21560, BCAH1134_RS05355, BCAH1134_RS13225, BCAH1134_RS10795, BCAH1134_RS00560, WP_001053272.1, WP_000634889.1, BCAH1134_RS04255, WP_001005114.1, BCAH1134_RS09635, WP_001069181.1, WP_000500351.1, BCAH1134_RS02770